One subsystem of Lactobacillus rhamnosus strain AMC143 (Tjmoutinho/Lactobacillus), a genome-scale metabolic model of Lacticaseibacillus rhamnosus: 6 reactions and 1 gene.
The model file names no subsystems; reactions are grouped by the subsystem or pathway that their identifiers have in BiGG, VMH, KEGG or MetaCyc, so a group may be only a fragment of its pathway.

1. hydroxycinnamoyl-CoA:anthocyanidin 3,5-diglucoside 5-O-glucoside-6'''-O-hydroxycinnamoyltransferase, EC 2.3.1.153
   4-Coumaroyl-CoA + Pelargonin <=> CoA + Pelargonidin 3-O-beta-D-glucoside 5-O-(6-coumaroyl-beta-D-glucoside)  (cytosol)
   Genes: 47715_._245_._peg_._742

2. hydroxycinnamoyl-CoA:anthocyanidin 3,5-diglucoside 5-O-glucoside-6'''-O-hydroxycinnamoyltransferase, EC 2.3.1.153
   Caffeoyl-CoA + Cyanin <=> CoA + Cyanidin 3-glucoside 5-caffeoylglucoside  (cytosol)
   Genes: 47715_._245_._peg_._742

3. hydroxycinnamoyl-CoA:anthocyanidin 3,5-diglucoside 5-O-glucoside-6'''-O-hydroxycinnamoyltransferase, EC 2.3.1.153
   Caffeoyl-CoA + Delphin <=> CoA + Delphinidin 3-glucoside 5-caffoyl-glucoside  (cytosol)
   Genes: 47715_._245_._peg_._742

4. hydroxycinnamoyl-CoA:anthocyanidin 3,5-diglucoside 5-O-glucoside-6'''-O-hydroxycinnamoyltransferase, EC 2.3.1.153
   4-Coumaroyl-CoA + Delphin <=> CoA + Delphinidin 3-O-beta-D-glucoside 5-O-(6-coumaroyl-beta-D-glucoside)  (cytosol)
   Genes: 47715_._245_._peg_._742

5. hydroxycinnamoyl-CoA:anthocyanidin 3,5-diglucoside 5-O-glucoside-6'''-O-hydroxycinnamoyltransferase, EC 2.3.1.153
   Caffeoyl-CoA + Pelargonin <=> CoA + Pelargonidin 3-glucoside 5-caffeoylglucoside  (cytosol)
   Genes: 47715_._245_._peg_._742

6. hydroxycinnamoyl-CoA:anthocyanidin 3,5-diglucoside 5-O-glucoside-6'''-O-hydroxycinnamoyltransferase, EC 2.3.1.153
   4-Coumaroyl-CoA + Cyanin <=> CoA + Cyanidin 3-O-beta-D-glucoside 5-O-(6-coumaroyl-beta-D-glucoside)  (cytosol)
   Genes: 47715_._245_._peg_._742

Subsystem: Anthocyanin biosynthesis